One subsystem of Path2Models BMID000000142448, a genome-scale metabolic model of Mycobacterium tuberculosis (strain ATCC 35801 / TMC 107 / Erdman): 41 reactions and 42 genes.
The model assigns no subsystems; reactions are grouped by the KEGG pathway of their KEGG reaction, so a group may be only a fragment of its pathway. Arrows are two-way because the pipeline did not curate directions.

- UDP + ADP <-> ATP + UMP(2-) in the intracellular. ATP:UMP phosphotransferase (EC 2.7.4.14, 2.7.4.22, 2.7.4.25, 2.7.4.4), encoded by ERDMAN_3161 or ERDMAN_1881. KEGG R00158.
- uracil + 5-phosphoribosyl diphosphate <-> diphosphate(3-) + UMP(2-) in the intracellular. UMP:diphosphate phospho-alpha-D-ribosyltransferase (EC 2.4.2.9), encoded by ERDMAN_1537 or ERDMAN_3625. KEGG R00966.
- orotate + 5-phosphoribosyl diphosphate <-> diphosphate(3-) + orotidine 5'-phosphate(3-) in the intracellular. Orotidine-5'-phosphate:diphosphate phospho-alpha-D-ribosyl-transferase (EC 2.4.2.10), encoded by ERDMAN_0422. KEGG R01870.
- H(+) + orotidine 5'-phosphate(3-) <-> CO(2) + UMP(2-) in the intracellular. orotidine-5'-phosphate carboxy-lyase (UMP-forming) (EC 4.1.1.23), encoded by ERDMAN_1543. KEGG R00965.
- H(+) + diphosphate(3-) + UMP(2-) <-> UTP (3-) + H2O in the intracellular. Uridine triphosphate pyrophosphohydrolase (EC 3.1.3.31, 3.1.4.1, 3.6.1.19, 3.6.1.23, 3.6.1.8, 3.6.1.9), encoded by ERDMAN_1137 or ERDMAN_1501. KEGG R00662.
- diphosphate(3-) + A 3'-phosphopolynucleotide <-> UTP (3-) + A 3'-phosphopolynucleotide in the intracellular. UTP:RNA uridylyltransferase (EC 2.7.7.48, 2.7.7.52, 2.7.7.6), encoded by ERDMAN_0736 or ERDMAN_0737 or ERDMAN_1548 or ERDMAN_3785. KEGG R00443.
- UDP + A 3'-phosphopolynucleotide <-> A 3'-phosphopolynucleotide + phosphate in the intracellular. polyribonucleotide:phosphate uridylyltransferase (EC 2.7.7.8), encoded by ERDMAN_3049. KEGG R00438.
- A 3'-phosphopolynucleotide + CTP(3-) <-> diphosphate(3-) + A 3'-phosphopolynucleotide in the intracellular. CTP:RNA cytidylyltransferase (DNA-directed) (EC 2.7.7.48, 2.7.7.6), encoded by ERDMAN_0736 or ERDMAN_0737 or ERDMAN_1548 or ERDMAN_3785. KEGG R00442.
- CDP + A 3'-phosphopolynucleotide <-> A 3'-phosphopolynucleotide + phosphate in the intracellular. polyribonucleotide:phosphate cytidylyltransferase (EC 2.7.7.8), encoded by ERDMAN_3049. KEGG R00440.
- diphosphate(3-) + DNA <-> dCTP(3-) + DNA in the intracellular. Deoxycytidine triphosphate:DNA deoxynucleotidyltransferase (DNA-directed) (EC 2.7.7.7), encoded by ERDMAN_0002 or ERDMAN_1722 or ERDMAN_1790 or ERDMAN_2410 or ERDMAN_2654 or ERDMAN_3990 or ERDMAN_4065 or ERDMAN_4075. KEGG R00377.
- H(+) + ATP + dCDP <-> dCTP(3-) + ADP in the intracellular. ATP:dCDP phosphotransferase (EC 2.7.4.6), encoded by ERDMAN_2691. KEGG R02326.
- H(+) + H2O + dCTP(3-) <-> NH4(+) + dUTP(3-) in the intracellular. dCTP aminohydrolase (EC 3.5.4.13, 3.5.4.14), encoded by ERDMAN_0356. KEGG R02325.
- H2O + dUTP(3-) <-> H(+) + diphosphate(3-) + dUMP in the intracellular. dUTP nucleotidohydrolase (EC 3.6.1.19, 3.6.1.23), encoded by ERDMAN_2960 or ERDMAN_1137 or ERDMAN_1501. KEGG R02100.
- H(+) + (6R)-5,10-methylenetetrahydrofolate + dUMP + NADPH <-> dTMP + NADP(+) + (6S)-5,6,7,8-tetrahydrofolate in the intracellular. 5,10-methylenetetrahydrofolate,NADPH:dUMP C-methyltransferase (EC 2.1.1.148), encoded by ERDMAN_3019. KEGG R06613.
- (6R)-5,10-methylenetetrahydrofolate + dUMP <-> dTMP + dihydrofolate(2-) in the intracellular. 5,10-Methylenetetrahydrofolate:dUMP C-methyltransferase (EC 2.1.1.45), encoded by ERDMAN_3029. KEGG R02101.
- dTDP + ADP <-> dTMP + ATP in the intracellular. ATP:dTMP phosphotransferase (EC 2.7.4.12, 2.7.4.9), encoded by ERDMAN_3561. KEGG R02094.
- H(+) + thioredoxin disulfide + NADPH <-> thioredoxin + NADP(+) in the intracellular. NADPH:oxidized-thioredoxin oxidoreductase (EC 1.6.4.5, 1.8.1.9), encoded by ERDMAN_4293. KEGG R02016.
- thioredoxin + UDP <-> thioredoxin disulfide + H2O + dUDP in the intracellular. 2'-Deoxyuridine 5'-diphosphate:oxidized-thioredoxin 2'-oxidoreductase (EC 1.17.4.1), encoded by ERDMAN_0261 or ERDMAN_0624 or ERDMAN_2180 or ERDMAN_3337 or ERDMAN_3340. KEGG R02018.
- H(+) + ATP + dUDP <-> dUTP(3-) + ADP in the intracellular. ATP:dUDP phosphotransferase (EC 2.7.4.6), encoded by ERDMAN_2691. KEGG R02331.
- dUDP + ADP <-> dUMP + ATP in the intracellular. ATP:dUMP phosphotransferase (EC 2.7.4.14, 2.7.4.22, 2.7.4.25, 2.7.4.4, 2.7.4.9, 2.7.4.-), encoded by ERDMAN_3561. KEGG R02098.
- thioredoxin + CDP <-> thioredoxin disulfide + H2O + dCDP in the intracellular. 2'-Deoxycytidine diphosphate:oxidized-thioredoxin 2'-oxidoreductase (EC 1.17.4.1), encoded by ERDMAN_0261 or ERDMAN_0624 or ERDMAN_2180 or ERDMAN_3337 or ERDMAN_3340. KEGG R02024.
- dCDP + ADP <-> dCMP(2-) + ATP in the intracellular. ATP:dCMP phosphotransferase (EC 2.7.4.14, 2.7.4.25, 2.7.4.-), encoded by ERDMAN_1881. KEGG R01665.
- H2O + dCDP <-> H(+) + dCMP(2-) + phosphate in the intracellular. dCDP nucleotidohydrolase (EC 3.6.1.12, 3.6.1.15, 3.6.1.19, 3.6.1.6, 3.6.1.9), encoded by ERDMAN_1881. KEGG R01667.
- diphosphate(3-) + DNA <-> dTTP(3-) + DNA in the intracellular. deoxythymidine triphosphate:DNA deoxynucleotidyltransferase (DNA-directed) (EC 2.7.7.7), encoded by ERDMAN_0002 or ERDMAN_1722 or ERDMAN_1790 or ERDMAN_2410 or ERDMAN_2654 or ERDMAN_3990 or ERDMAN_4065 or ERDMAN_4075. KEGG R00378.
- H(+) + dTDP + ATP <-> dTTP(3-) + ADP in the intracellular. ATP:dTDP phosphotransferase (EC 2.7.4.6), encoded by ERDMAN_2691. KEGG R02093.
- H(+) + H2O + CTP(3-) <-> UTP (3-) + NH4(+) in the intracellular. CTP aminohydrolase (EC 3.5.4.13), encoded by ERDMAN_0356. KEGG R00568.
- 2 H(+) + CTP(3-) + ADP + phosphate <-> UTP (3-) + NH4(+) + ATP in the intracellular. UTP:ammonia ligase (ADP-forming) (EC 6.3.4.2), encoded by ERDMAN_1866. KEGG R00571.
- H(+) + H2O + cytidine <-> NH4(+) + uridine in the intracellular. Cytidine aminohydrolase (EC 3.5.4.5), encoded by ERDMAN_3633. KEGG R01878.
- H(+) + H2O + 2'-deoxycytidine <-> NH4(+) + 2'-deoxyuridine in the intracellular. Deoxycytidine aminohydrolase (EC 3.5.4.14, 3.5.4.5), encoded by ERDMAN_3633. KEGG R02485.
- 2'-deoxyuridine + phosphate <-> uracil + 2-deoxy-alpha-D-ribose 1-phosphate(2-) in the intracellular. deoxyuridine:orthophosphate 2-deoxy-D-ribosyltransferase (EC 2.4.2.1, 2.4.2.2, 2.4.2.23, 2.4.2.4), encoded by ERDMAN_3623 or ERDMAN_3632. KEGG R02484.
- thymidine + phosphate <-> thymine + 2-deoxy-alpha-D-ribose 1-phosphate(2-) in the intracellular. thymidine:phosphate deoxy-alpha-D-ribosyltransferase (EC 2.4.2.2, 2.4.2.4), encoded by ERDMAN_3632. KEGG R01570.
- H(+) + UDP + ATP <-> UTP (3-) + ADP in the intracellular. ATP:UDP phosphotransferase (EC 2.7.4.6), encoded by ERDMAN_2691. KEGG R00156.
- 2 H(+) + CTP(3-) + ADP + L-glutamate + phosphate <-> UTP (3-) + H2O + ATP + L-glutamine zwitterion in the intracellular. UTP:L-glutamine amido-ligase (ADP-forming) (EC 6.3.4.2), encoded by ERDMAN_1866. KEGG R00573.
- H2O + 2 ATP + L-glutamine zwitterion + bicarbonate <-> 2 H(+) + carbamoyl phosphate(2-) + 2 ADP + L-glutamate + phosphate in the intracellular. hydrogen-carbonate:L-glutamine amido-ligase (ADP-forming, carbamate-phosphorylating) (EC 6.3.5.5), encoded by ERDMAN_1541 or ERDMAN_1542. KEGG R00575.
- H(+) + N-carbamoyl-L-aspartate(2-) + phosphate <-> carbamoyl phosphate(2-) + L-aspartate(1-) in the intracellular. carbamoyl-phosphate:L-aspartate carbamoyltransferase (EC 2.1.3.2), encoded by ERDMAN_1538. KEGG R01397.
- orotate + succinate(2-) <-> (S)-dihydroorotate + fumarate(2-) in the intracellular. (S)-dihydroorotate:fumarate oxidoreductase (EC 1.3.98.1), encoded by ERDMAN_2357. KEGG R01867.
- H2O + (S)-dihydroorotate <-> H(+) + N-carbamoyl-L-aspartate(2-) in the intracellular. (S)-dihydroorotate amidohydrolase (EC 3.5.2.3), encoded by ERDMAN_1539. KEGG R01993.
- orotate + a quinol <-> a quinone + (S)-dihydroorotate in the intracellular. (S)-dihydroorotate:quinone oxidoreductase (EC 1.3.5.2), encoded by ERDMAN_2357. KEGG R01868.
- H(+) + NADH(2-) + orotate <-> (S)-dihydroorotate + NAD(+) in the intracellular. (S)-dihydroorotate:NAD+ oxidoreductase (EC 1.3.1.14, 1.3.3.2, 1.3.99.11), encoded by ERDMAN_2357. KEGG R01869.
- H(+) + CDP + ATP <-> CTP(3-) + ADP in the intracellular. ATP:CDP phosphotransferase (EC 2.7.4.3, 2.7.4.6), encoded by ERDMAN_2691. KEGG R00570.
- CDP + ADP <-> ATP + CMP in the intracellular. ATP:CMP phosphotransferase (EC 2.7.4.14, 2.7.4.25, 2.7.4.3), encoded by ERDMAN_1881. KEGG R00512.

Subsystem: Pyrimidine metabolism